filtered-Reactions.tbl (DriesClose/Validation-PaRMMoSaHN): UDP-N-acetylmuramoyl-pentapeptide biosynthesis III (meso-diaminopimelate containing)
Organism: an organism or community that the file does not name
8 reactions and 7 genes.

reaction | equation | compartment | EC | gene rule | PMID
Phosphoenolpyruvate:UDP-N-acetyl-D-glucosamine 1-carboxyvinyl-transferase | Phosphoenolpyruvate + UDP-N-acetylglucosamine => Phosphate + UDP-N-acetylglucosamine enolpyruvate | cytosol | 2.5.1.7 | KDHFCO_01735 or KDHFCO_02685 | -
UDP-N-acetylmuramate:NADP+ oxidoreductase | H+ + NADH + UDP-N-acetylglucosamine enolpyruvate => NAD + UDP-MurNAc | cytosol | 1.3.1.98, 1.1.1.158 | KDHFCO_06970 | -
UDP-N-acetylmuramate:L-alanine ligase (ADP-forming) | ATP + L-Alanine + UDP-MurNAc => Phosphate + H+ + ADP + UDP-N-acetylmuramoyl-L-alanine | cytosol | 6.3.2.8 | KDHFCO_12020 | -
UDP-N-acetylmuramate:NADP+ oxidoreductase | H+ + NADPH + UDP-N-acetylglucosamine enolpyruvate => NADP + UDP-MurNAc | cytosol | 1.3.1.98, 1.1.1.158 | KDHFCO_06970 | -
D-AlanineD-Alanine ligase (ADP-forming) | ATP + 2 D-Alanine => Phosphate + H+ + ADP + Ala-Ala | cytosol | 6.3.2.4 | KDHFCO_01905 | -
UDP-N-acetylmuramoyl-L-alanyl-D-glutamyl-L-lysine:alanyl-D-alanine ligase (ADP-forming) | ATP + Ala-Ala + UDP-N-acetylmuramoyl-L-alanyl-D-glutamyl-L-lysine => Phosphate + H+ + ADP + UDP-N-acetylmuramoyl-L-alanyl-D-glutamyl-L-lysyl-D-alanyl-D-alanine | cytosol | 6.3.2.10 | KDHFCO_01910 | -
UDP-N-acetylmuramoyl-L-alanyl-D-glutamyl-meso-2,6-diaminoheptanedioate:D-alanyl-D-alanine ligase(ADP-forming) | ATP + Ala-Ala + UDP-N-acetylmuramoyl-L-alanyl-D-gamma-glutamyl-meso-2-6-diaminopimelate => Phosphate + H+ + ADP + UDP-N-acetylmuramoyl-L-alanyl-D-glutamyl-6-carboxy-L-lysyl-D-alanyl- D-alanine | cytosol | 6.3.2.10 | KDHFCO_01910 | -
UDP-N-acetylmuramoyl-L-alanyl-D-glutamate:(L)-meso-2,6-diaminoheptanedioate gamma-ligase (ADP-forming) | ATP + meso-2,6-Diaminopimelate + UDP-N-acetylmuramoyl-L-alanyl-D-glutamate => Phosphate + H+ + ADP + UDP-N-acetylmuramoyl-L-alanyl-D-gamma-glutamyl-meso-2-6-diaminopimelate | cytosol | 6.3.2.13 | KDHFCO_10315 | -

Genes: KDHFCO_01735, KDHFCO_02685, KDHFCO_01905, KDHFCO_10315, KDHFCO_06970, KDHFCO_12020, KDHFCO_01910